seleno-amino acid detoxification and volatilization I in Phenylobacterium zucineum
Subsystem of Phenylobacterium-zucineum (paromita98/RECONSTRUCTION-OF-GENOME-SCALE-METABOLIC-MODEL), a genome-scale metabolic model of Phenylobacterium zucineum. It holds 4 reactions and 5 genes.

reaction | equation | compartment | EC | gene rule | PMID
rxn00456_c0: L-methionine methanethiol-lyase (deaminating;2-oxobutanoate-forming) | H2O + L-Methionine => NH3 + MTTL + 2-Oxobutyrate | cytosol | 4.4.1.11 | NC_011144_1_2050757_2049495 or NC_011144_1_3358327_3359427 or NC_011144_1_67468_68616 | -
rxn03263_c0: Selenomethionine methanethiol-lyase (deaminating) | H2O + Selenomethionine <=> NH3 + 2-Oxobutyrate + Methaneselenol | cytosol | 4.4.1.1, 4.2.1.15 | NC_011144_1_2050757_2049495 or NC_011144_1_3358402_3359433 or NC_011144_1_67492_68616 | -
rxn14359_c0: L-methionine methanethiol-lyase | L-Methionine <=> MTTL + 2-Aminobut-2-enoate | cytosol | 4.4.1.11 | NC_011144_1_2050757_2049495 or NC_011144_1_3358327_3359427 or NC_011144_1_67468_68616 | -
rxn14167_c0: 2-Aminobut-2-enoate aminohydrolase (spontaneous) | H2O + 2-Aminobut-2-enoate => NH3 + 2-Oxobutyrate | cytosol | 4.4.1.1, 4.2.1.15 | NC_011144_1_2050757_2049495 or NC_011144_1_3358402_3359433 or NC_011144_1_67492_68616 | -